allOutput (diCenzo-GC/Rhizobium_review_article): Nicotinate and nicotinamide metabolism
Organism: an organism or community that the file does not name
7 reactions and 8 genes.
The model file names no subsystems; reactions are grouped by the subsystem or pathway that their identifiers have in BiGG, VMH, KEGG or MetaCyc, so a group may be only a fragment of its pathway.

reaction | equation | compartment | EC | gene rule | PMID
L-aspartate oxidase | O2 + L-Aspartate → H2O2 + H+ + Iminoaspartate | cytosol | 1.4.3.16 | smc02599 | -
quinolinate synthase | Glycerone-phosphate + Iminoaspartate → 2 H2O + Phosphate + H+ + Quinolinate | cytosol | 2.5.1.72 | smc02601 | -
Nicotinate-nucleotide pyrophosphorylase | 2 H+ + PRPP + Quinolinate → CO2 + PPi + Nicotinate ribonucleotide | cytosol | 2.4.2.19 | smc02598 | -
Nicotinate-nucleotide adenylyltransferase | ATP + Nicotinate ribonucleotide ⇌ PPi + Deamido-NAD | cytosol | 2.7.7.1, 2.7.7.18 | smc03778 | -
NAD+ synthase | ATP + NH3 + Deamido-NAD → NAD + PPi + AMP | cytosol | 6.3.1.5, 6.3.5.1 | smc00161 | -
Nicotinate phosphoribosyltransferase | PPi + Nicotinate ribonucleotide ⇌ H+ + PRPP + Niacin | cytosol | 2.4.2.11 | smc02276 or NonEssential | -
NAD+ kinase | ATP + NAD ⇌ NADP + ADP | cytosol | 2.7.1.23 | smc01331 | -

Genes: smc02599, smc02601, smc02598, smc03778, smc00161, smc01331, smc02276, NonEssential